L-tryptophan biosynthesis in Veillonella sp. oral taxon 158 str. F0412
Subsystem of Generated by homology with MetaCyc database (JunGeng/Microbiota-D3), a genome-scale metabolic model of Veillonella sp. oral taxon 158 str. F0412. It holds 6 reactions and 6 genes.

- chorismate + L-glutamine ⇌ anthranilate + L-glutamate + H+ + pyruvate in the system. anthranilate synthase (EC 4.1.3.27), encoded by WP_008603169.1 or WP_009351881.1 or WP_009352128.1. Rhea 21735; KEGG R00986.
- N-(5-phosphoribosyl)-anthranilate + diphosphate ⇌ anthranilate + 5-phospho-alpha-D-ribose 1-diphosphate in the system. anthranilate phosphoribosyl transferase;anthranilate phosphoribosyltransferase (EC 2.4.2.18), encoded by WP_008603169.1 or WP_009351881.1. Rhea 11771; KEGG R01073.
- N-(5-phosphoribosyl)-anthranilate → 1-(o-carboxyphenylamino)-1'-deoxyribulose 5'-phosphate in the system. phosphoribosylanthranilate isomerase (EC 5.3.1.24), encoded by WP_009352073.1. Rhea 21541; KEGG R03509.
- 1-(o-carboxyphenylamino)-1'-deoxyribulose 5'-phosphate + H+ → CO2 + (1S,2R)-1-C-(indol-3-yl)glycerol 3-phosphate + H2O in the system. indole-3-glycerol phosphate synthase (EC 4.1.1.48), encoded by WP_009352073.1. Rhea 23477; KEGG R03508.
- (1S,2R)-1-C-(indol-3-yl)glycerol 3-phosphate ⇌ D-glyceraldehyde 3-phosphate + indole in the system. Indole-3-glycerol phosphate lyase;;indoleglycerol phosphate aldolase;indole-3-glycerol phosphate lyase (EC 4.1.2.8), encoded by WP_009351905.1. Rhea 14084; KEGG R02340.
- indole + L-serine → L-tryptophan + H2O in the system. tryptophan synthase;tryptophan synthase beta subunit dimer (EC 4.2.1.122), encoded by WP_043006049.1. Rhea 26435; KEGG R00674.

Genes: WP_009352073.1, WP_043006049.1, WP_009351905.1, WP_008603169.1, WP_009351881.1, WP_009352128.1